One subsystem of SRR9274759.asm1 (Gibbons-Lab/2021_microbiome_course_data), a genome-scale metabolic model of an organism or community that the file does not name: 19 reactions and 21 genes.
The model file names no subsystems; reactions are grouped by the subsystem or pathway that their identifiers have in BiGG, VMH, KEGG or MetaCyc, so a group may be only a fragment of its pathway.

- 2-Amino-4-hydroxy-6-(erythro-1,2,3-trihydroxypropyl)dihydropteridine triphosphate + 3 H2O -> Dihydroneopterin + 2 H+ + 3 Phosphate in the cytosol. Alkaline phosphatase  Dihydroneopterin (EC 3.1.3.1), encoded by k141_191_65.
- Folate + NADPH + H+ -> 7,8-Dihydrofolate + NADP+ in the cytosol. Folate reductase (EC 1.5.1.3), encoded by k141_4_21.
- 5-Formiminotetrahydrofolate + 2 H+ -> 5,10-Methenyltetrahydrofolate + Ammonium in the cytosol. Formimidoyltransferase cyclodeaminase reversible (EC 4.3.1.4), encoded by k141_187_21 or k141_187_24.
- H2O + 5,10-Methenyltetrahydrofolate <-> 10-Formyltetrahydrofolate + H+ in the cytosol. Methenyltetrahydrofolate cyclohydrolase (EC 1.5.1.15, 3.5.4.9), encoded by k141_151_62 or k141_187_24 or k141_75_18.
- 10-Formyltetrahydrofolate + H2O -> Formate + H+ + 5,6,7,8-Tetrahydrofolate in the cytosol. Formyltetrahydrofolate deformylase (EC 3.5.1.10), encoded by k141_49_7.
- ATP + Formate + 5,6,7,8-Tetrahydrofolate -> 10-Formyltetrahydrofolate + ADP + Phosphate in the cytosol. Formate-tetrahydrofolate ligase (EC 6.3.4.3), encoded by k141_151_62 or k141_75_18.
- Glycine + NAD+ + 5,6,7,8-Tetrahydrofolate -> CO2 + 5,10-Methylenetetrahydrofolate + NADH + Ammonium in the cytosol. Glycine Cleavage System (EC 1.4.4.2, 1.8.1.4, 2.1.2.10), encoded by k141_83_24 or (k141_142_41 and k141_151_58 and k141_163_9 and k141_83_24).
- 5,10-Methylenetetrahydrofolate + NADP+ <-> 5,10-Methenyltetrahydrofolate + NADPH in the cytosol. Methylenetetrahydrofolate dehydrogenase (NADP) (EC 1.5.1.5), encoded by k141_151_62 or k141_75_18.
- H2O + 5,10-Methenyltetrahydrofolate -> 10-Formyltetrahydrofolate + H+ in the cytosol. Methenyltetrahydrofolate cyclohydrolase (EC 1.5.1.15, 3.5.4.9), encoded by k141_75_18.
- H2O + 5,10-Methenyltetrahydrofolate -> 5-Formyltetrahydrofolate + H+ in the cytosol. Tetrahydrofolate aminomethyltransferase (EC 2.1.2.10), encoded by k141_86_39.
- 5-Formyltetrahydrofolate + H+ -> H2O + 5,10-Methenyltetrahydrofolate in the cytosol. Aminomethyltransferase (EC 2.1.2.10), encoded by k141_163_9.
- 5-Formyltetrahydrofolate + ATP -> ADP + 5,10-Methenyltetrahydrofolate + Phosphate in the cytosol. 5 formethyltetrahydrofolate cyclo ligase (EC 6.3.3.2), encoded by k141_81_16.
- 5-Formyltetrahydrofolate + L-Glutamate -> N-Formyl-L-glutamate + 5,6,7,8-Tetrahydrofolate in the cytosol. 5-Formyltetrahydrofolate (EC 2.1.2.5), encoded by k141_187_21.
- 5,10-Methylenetetrahydrofolate + NAD+ -> 5,10-Methenyltetrahydrofolate + NADH in the cytosol. Methylenetetrahydrofolate dehydrogenase  NAD (EC 1.5.1.15), encoded by k141_75_18.
- 2 H+ + 5,10-Methylenetetrahydrofolate + NADH -> 5-Methyltetrahydrofolate + NAD+ in the cytosol. 5,10-methylenetetrahydrofolate reductase (NADH) (EC 1.5.1.20), encoded by k141_43_29.
- 2 H+ + 5,10-Methylenetetrahydrofolate + NADPH -> 5-Methyltetrahydrofolate + NADP+ in the cytosol. 5 10 methylenetetrahydrofolatereductase  NADPH (EC 1.5.1.20), encoded by k141_115_103 or k141_70_24.
- Glycolaldehyde + H2O + NAD+ -> Glycolate + 2 H+ + NADH in the cytosol. Glycolaldehyde dehydrogenase (EC 1.2.1.21), encoded by k141_158_12 or k141_177_32.
- 2 Amino 4 hydroxy 6 hydroxymethyl 7 8 dihydropteridine + ATP -> 2 Amino 4 hydroxy 6 hydroxymethyl 7 8 dihydropteridine diphosphate + AMP + H+ in the cytosol. 2-amino-4-hydroxy-6-hydroxymethyldihydropteridine diphosphokinase, encoded by k141_112_2 or k141_116_3 or k141_71_7.
- 2 Amino 4 hydroxy 6 hydroxymethyl 7 8 dihydropteridine diphosphate + 4-Aminobenzoate -> Dihydropteroate + Diphosphate in the cytosol. Dihydropteroate synthase (EC 2.5.1.15), encoded by k141_116_3.

Subsystem: Folate Metabolism